Pathway: Fatty acid biosynthesis - Pseudomonas sp. SGAir0191
KEGG pathway pssg00061
Organism: Pseudomonas sp. SGAir0191
Projected from a reference pathway through KEGG orthologs, so not all of it need apply to this organism.
Only part of this genome's gene assignments is listed here.
Class: Metabolism > Lipid metabolism

Reactions:
* Acetyl-[acyl-carrier protein] + Malonyl-[acyl-carrier protein] => Acetoacetyl-[acp]. Acetyl-[acyl-carrier protein] + Malonyl-[acyl-carrier protein] <=> Acetoacetyl-[acp] + CO2 + Acyl-carrier protein (R04355, EC 2.3.1.179, 2.3.1.41). Catalysed by 3-oxoacyl-[acyl-carrier-protein] synthase I: fabB (CWR53_14505); 3-oxoacyl-[acyl-carrier-protein] synthase II: fabF (CWR53_06950), CWR53_21125.
* (3R)-3-Hydroxybutanoyl-[acyl-carrier protein] <=> But-2-enoyl-[acyl-carrier protein]. (3R)-3-Hydroxybutanoyl-[acyl-carrier protein] <=> But-2-enoyl-[acyl-carrier protein] + H2O (R04428, EC 4.2.1.59). Catalysed by 3-hydroxyacyl-[acyl-carrier protein] dehydratase / trans-2-decenoyl-[acyl-carrier protein] isomerase: fabA (CWR53_14500).
* Butyryl-[acp] + Malonyl-[acyl-carrier protein] => 3-Oxohexanoyl-[acp]. Butyryl-[acp] + Malonyl-[acyl-carrier protein] <=> 3-Oxohexanoyl-[acp] + CO2 + Acyl-carrier protein (R04952, EC 2.3.1.179, 2.3.1.41). Catalysed by 3-oxoacyl-[acyl-carrier-protein] synthase I: fabB; 3-oxoacyl-[acyl-carrier-protein] synthase II: fabF, CWR53_21125.
* (3R)-3-Hydroxyhexanoyl-[acyl-carrier protein] <=> trans-Hex-2-enoyl-[acp]. (3R)-3-Hydroxyhexanoyl-[acyl-carrier protein] <=> trans-Hex-2-enoyl-[acp] + H2O (R04954, EC 4.2.1.59). Catalysed by 3-hydroxyacyl-[acyl-carrier protein] dehydratase / trans-2-decenoyl-[acyl-carrier protein] isomerase: fabA.
* Hexanoyl-[acp] + Malonyl-[acyl-carrier protein] => 3-Oxooctanoyl-[acp]. Hexanoyl-[acp] + Malonyl-[acyl-carrier protein] <=> 3-Oxooctanoyl-[acp] + CO2 + Acyl-carrier protein (R04957, EC 2.3.1.179, 2.3.1.41). Catalysed by 3-oxoacyl-[acyl-carrier-protein] synthase I: fabB; 3-oxoacyl-[acyl-carrier-protein] synthase II: fabF, CWR53_21125.
* (3R)-3-Hydroxyoctanoyl-[acyl-carrier protein] <=> trans-Oct-2-enoyl-[acp]. (3R)-3-Hydroxyoctanoyl-[acyl-carrier protein] <=> trans-Oct-2-enoyl-[acp] + H2O (R04537, EC 4.2.1.59). Catalysed by 3-hydroxyacyl-[acyl-carrier protein] dehydratase / trans-2-decenoyl-[acyl-carrier protein] isomerase: fabA.
* Octanoyl-[acp] + Malonyl-[acyl-carrier protein] => 3-Oxodecanoyl-[acp]. Octanoyl-[acp] + Malonyl-[acyl-carrier protein] <=> 3-Oxodecanoyl-[acp] + CO2 + Acyl-carrier protein (R04960, EC 2.3.1.179, 2.3.1.41). Catalysed by 3-oxoacyl-[acyl-carrier-protein] synthase I: fabB; 3-oxoacyl-[acyl-carrier-protein] synthase II: fabF, CWR53_21125.
* (3R)-3-Hydroxydecanoyl-[acyl-carrier protein] <=> trans-Dec-2-enoyl-[acp]. (3R)-3-Hydroxydecanoyl-[acyl-carrier protein] <=> trans-Dec-2-enoyl-[acp] + H2O (R04535, EC 4.2.1.59). Catalysed by 3-hydroxyacyl-[acyl-carrier protein] dehydratase / trans-2-decenoyl-[acyl-carrier protein] isomerase: fabA.
* Decanoyl-[acp] + Malonyl-[acyl-carrier protein] => 3-Oxododecanoyl-[acp]. Decanoyl-[acp] + Malonyl-[acyl-carrier protein] <=> 3-Oxododecanoyl-[acp] + CO2 + Acyl-carrier protein (R04963, EC 2.3.1.179, 2.3.1.41). Catalysed by 3-oxoacyl-[acyl-carrier-protein] synthase I: fabB; 3-oxoacyl-[acyl-carrier-protein] synthase II: fabF, CWR53_21125.
* (3R)-3-Hydroxydodecanoyl-[acyl-carrier protein] <=> trans-Dodec-2-enoyl-[acp]. (3R)-3-Hydroxydodecanoyl-[acyl-carrier protein] <=> trans-Dodec-2-enoyl-[acp] + H2O (R04965, EC 4.2.1.59). Catalysed by 3-hydroxyacyl-[acyl-carrier protein] dehydratase / trans-2-decenoyl-[acyl-carrier protein] isomerase: fabA.
* Dodecanoyl-[acyl-carrier protein] + Malonyl-[acyl-carrier protein] => 3-Oxotetradecanoyl-[acp]. Dodecanoyl-[acyl-carrier protein] + Malonyl-[acyl-carrier protein] <=> 3-Oxotetradecanoyl-[acp] + CO2 + Acyl-carrier protein (R04726, EC 2.3.1.179, 2.3.1.41). Catalysed by 3-oxoacyl-[acyl-carrier-protein] synthase I: fabB; 3-oxoacyl-[acyl-carrier-protein] synthase II: fabF, CWR53_21125.
* (3R)-3-Hydroxytetradecanoyl-[acyl-carrier protein] <=> trans-Tetradec-2-enoyl-[acp]. (3R)-3-Hydroxytetradecanoyl-[acyl-carrier protein] <=> trans-Tetradec-2-enoyl-[acp] + H2O (R04568, EC 4.2.1.59). Catalysed by 3-hydroxyacyl-[acyl-carrier protein] dehydratase / trans-2-decenoyl-[acyl-carrier protein] isomerase: fabA.
* Tetradecanoyl-[acp] + Malonyl-[acyl-carrier protein] => 3-Oxohexadecanoyl-[acp]. Tetradecanoyl-[acp] + Malonyl-[acyl-carrier protein] <=> 3-Oxohexadecanoyl-[acp] + CO2 + Acyl-carrier protein (R04968, EC 2.3.1.179, 2.3.1.41). Catalysed by 3-oxoacyl-[acyl-carrier-protein] synthase I: fabB; 3-oxoacyl-[acyl-carrier-protein] synthase II: fabF, CWR53_21125.
* (3R)-3-Hydroxypalmitoyl-[acyl-carrier protein] <=> trans-Hexadec-2-enoyl-[acp]. (3R)-3-Hydroxypalmitoyl-[acyl-carrier protein] <=> trans-Hexadec-2-enoyl-[acp] + H2O (R04544, EC 4.2.1.59). Catalysed by 3-hydroxyacyl-[acyl-carrier protein] dehydratase / trans-2-decenoyl-[acyl-carrier protein] isomerase: fabA.
* Acetyl-CoA + Malonyl-[acyl-carrier protein] => Acetoacetyl-[acp]. Acetyl-CoA + Malonyl-[acyl-carrier protein] <=> Acetoacetyl-[acp] + CoA + CO2 (R10707, EC 2.3.1.180). Catalysed by 3-oxoacyl-[acyl-carrier-protein] synthase III: CWR53_15480.
* Acyl-[acyl-carrier protein] + Malonyl-[acyl-carrier protein] => 3-Oxoacyl-[acyl-carrier protein]. Acyl-[acyl-carrier protein] + Malonyl-[acyl-carrier protein] <=> 3-Oxoacyl-[acyl-carrier protein] + CO2 + Acyl-carrier protein (R02768, EC 2.3.1.179, 2.3.1.41). Catalysed by 3-oxoacyl-[acyl-carrier-protein] synthase I: fabB; 3-oxoacyl-[acyl-carrier-protein] synthase II: fabF, CWR53_21125.
* (3R)-3-Hydroxyacyl-[acyl-carrier protein] <=> trans-2,3-Dehydroacyl-[acyl-carrier protein]. (3R)-3-Hydroxyacyl-[acyl-carrier protein] <=> trans-2,3-Dehydroacyl-[acyl-carrier protein] + H2O (R10208, EC 4.2.1.59). Catalysed by 3-hydroxyacyl-[acyl-carrier protein] dehydratase / trans-2-decenoyl-[acyl-carrier protein] isomerase: fabA.
* Hexadecanoyl-[acp] + Malonyl-[acyl-carrier protein] => 3-Oxostearoyl-[acp]. Hexadecanoyl-[acp] + Malonyl-[acyl-carrier protein] <=> 3-Oxostearoyl-[acp] + Acyl-carrier protein + CO2 (R07762, EC 2.3.1.179, 2.3.1.41). Catalysed by 3-oxoacyl-[acyl-carrier-protein] synthase I: fabB; 3-oxoacyl-[acyl-carrier-protein] synthase II: fabF, CWR53_21125.
* trans-Dec-2-enoyl-[acp] <=> cis-Dec-3-enoyl-[acp] (R07639, EC 5.3.3.14). Catalysed by 3-hydroxyacyl-[acyl-carrier protein] dehydratase / trans-2-decenoyl-[acyl-carrier protein] isomerase: fabA.
